One subsystem of AGORA 1.03 Fusobacterium gonidiaformans ATCC 25563, a genome-scale metabolic model of Fusobacterium gonidiaformans ATCC 25563: 5 reactions and 5 genes.

1. Coproporphyrinogen Oxidase (O2 Required), EC 1.3.3.3
   Coproporphyrinogen III + 2 H+ + O2 -> 2 CO2 + 2 H2O + Protoporphyrinogen IX  (cytosol)
   Genes: 469615.3.peg.396

2. glutamate-1-semialdehyde aminotransferase, EC 5.4.3.8
   L-Glutamate 1-semialdehyde <-> 5-Amino-4-oxopentanoate  (cytosol)
   Genes: 469615.3.peg.103

3. Porphobilinogen Synthase, EC 4.2.1.24
   2 5-Amino-4-oxopentanoate -> 2 H2O + H+ + Porphobilinogen  (cytosol)
   Genes: 469615.3.peg.104

4. Hydroxymethylbilane Synthase, EC 2.5.1.61, 4.3.1.8
   H2O + 4 Porphobilinogen -> Hydroxymethylbilane + 4 Ammonium  (cytosol)
   Genes: 469615.3.peg.106

5. Uroporphyrinogen-Iii Synthase, EC 4.2.1.75
   Hydroxymethylbilane -> H2O + Uroporphyrinogen III  (cytosol)
   Genes: 469615.3.peg.105

Genes: 469615.3.peg.396, 469615.3.peg.103, 469615.3.peg.106, 469615.3.peg.104, 469615.3.peg.105

Subsystem: Heme synthesis